RNA degradation - Acetobacter pasteurianus IFO 3283-22
KEGG pathway apq03018
Organism: Acetobacter pasteurianus IFO 3283-22 (Prokaryotes > Bacteria > Alphaproteobacteria > Acetobacter)
Genes are placed on KEGG's reference pathway by orthology. The organism may not use every step.
Class: Genetic Information Processing > Folding, sorting and degradation

[Genes]
  APA22_09800: nucleoside polyphosphate hydrolase [K08311; EC 3.6.1.-]
  APA22_19870: ribonuclease E [K08300; EC 3.1.26.12]
  APA22_10980: phosphopyruvate hydratase [K01689; EC 4.2.1.11]
  APA22_24350: polyribonucleotide nucleotidyltransferase RNA binding S1 [K00962; EC 2.7.7.8]
  rhlE (APA22_06390): RNA helicase [K11927; EC 5.6.2.7]
  APA22_19320: DNA/RNA helicase [K11927; EC 5.6.2.7]
  APA22_07520: ribonuclease R [K12573; EC 3.1.13.1]
  APA22_24690: DNA/RNA helicase [K05592; EC 5.6.2.7]
  recQ (APA22_12590): DNA helicase RecQ [K03654; EC 5.6.2.4]
  rho (APA22_03080): transcription termination factor Rho [K03628]
  APA22_16280: metal-dependent hydrolase [K12574; EC 3.1.-.-]
  dnaK (APA22_02900): heat shock protein DnaK/Hsp70 [K04043]
  groEL (APA22_17870): heat shock protein GroEL [K04077; EC 5.6.1.7]
  hfq (APA22_17480): RNA-binding protein Hfq [K03666]
  APA22_08800: polyphosphate kinase [K00937; EC 2.7.4.1]
  APA22_05910: hypothetical protein [K22468; EC 2.7.4.34]
  APA22_09760: poly(A) polymerase [K00970; EC 2.7.7.19]
